PHAs Metabolism in an organism or community that the file does not name
Subsystem of SRR9274648.asm1 (Gibbons-Lab/2021_microbiome_course_data), a genome-scale metabolic model of an organism or community that the file does not name. It holds 68 reactions and 2 genes.
The model file names no subsystems; reactions are grouped by the subsystem or pathway that their identifiers have in BiGG, VMH, KEGG or MetaCyc, so a group may be only a fragment of its pathway.

1. 3R  3 Hydroxyacyl CoANADP oxidoreductase, EC 1.1.1.36
   3-Oxodecanoyl-CoA + H+ + NADPH <=> (R)-Hydroxydecanoyl-CoA + NADP+  (cytosol)
   Genes: k141_31_49

2. R hydroxy acyl CoA thioesterase  C100
   (R)-Hydroxydecanoyl-CoA + H2O => 3 hydroxydecanoic acid + CoA + H+  (cytosol)
   Genes: k141_14_161

3. R 3 Hydroxyacid Acyl CoA Synthetase  C100
   3 hydroxydecanoic acid + ATP + CoA => (R)-Hydroxydecanoyl-CoA + AMP + Diphosphate  (cytosol)

4. R  Hydroxyacyl CoANADP oxidoreductase
   3-Oxododecanoyl-CoA + H+ + NADPH <=> (R)-3-Hydroxydodecanoyl-CoA + NADP+  (cytosol)
   Genes: k141_31_49

5. R hydroxy acyl CoA thioesterase  C120
   (R)-3-Hydroxydodecanoyl-CoA + H2O => 3 Hydroxydodecanoic acid + CoA + H+  (cytosol)
   Genes: k141_14_161

6. R 3 Hydroxyacid Acyl CoA Synthetase  C120
   3 Hydroxydodecanoic acid + ATP + CoA => (R)-3-Hydroxydodecanoyl-CoA + AMP + Diphosphate  (cytosol)

7. R  Hydroxyacyl CoANADP oxidoreductase
   3 oxo 5Z dodedecenyl CoA + H+ + NADPH <=> (R)-Hydroxydodecanoyl-5-en-CoA + NADP+  (cytosol)
   Genes: k141_31_49

8. R hydroxy acyl CoA thioesterase  C121
   (R)-Hydroxydodecanoyl-5-en-CoA + H2O => 3 Hydroxydodecanoic 5 en acid + CoA + H+  (cytosol)
   Genes: k141_14_161

9. R 3 Hydroxyacid Acyl CoA Synthetase  C121
   3 Hydroxydodecanoic 5 en acid + ATP + CoA => (R)-Hydroxydodecanoyl-5-en-CoA + AMP + Diphosphate  (cytosol)

10. R  Hydroxyacyl CoANADP oxidoreductase
   3 oxo 6Z dodedecenyl CoA + H+ + NADPH <=> 3 hydroxy 6Z dodedecenyl CoA + NADP+  (cytosol)
   Genes: k141_31_49

11. R hydroxy acyl CoA thioesterase  C121d6
   3 hydroxy 6Z dodedecenyl CoA + H2O => 3 Hydroxydodecanoic 6 en acid + CoA + H+  (cytosol)
   Genes: k141_14_161

12. R 3 Hydroxyacid Acyl CoA Synthetase  C121d6
   3 Hydroxydodecanoic 6 en acid + ATP + CoA => 3 hydroxy 6Z dodedecenyl CoA + AMP + Diphosphate  (cytosol)

13. 3R  3 Hydroxyacyl CoANADP oxidoreductase, EC 1.1.1.36
   3-Oxotetradecanoyl-CoA + H+ + NADPH <=> (R)-3-hydroxytetradecanoyl-coa + NADP+  (cytosol)
   Genes: k141_31_49

14. 3 hydroxyacyl Coa dehydratase   3R  3 hydroxytetradecanoyl CoA
   (R)-3-hydroxytetradecanoyl-coa <=> H2O + Trans-Tetradec-2-enoyl-CoA  (cytosol)

15. R hydroxy acyl CoA thioesterase  C140
   (R)-3-hydroxytetradecanoyl-coa + H2O => 3 Hydroxytetradecanoic acid + CoA + H+  (cytosol)
   Genes: k141_14_161

16. R  Hydroxyacyl CoANADP oxidoreductase
   3 oxo 5Z tetradecenyl CoA + H+ + NADPH <=> 3 hydroxy 5Z tetradecenyl CoA + NADP+  (cytosol)
   Genes: k141_31_49

17. R hydroxy acyl CoA thioesterase  C141
   3 hydroxy 5Z tetradecenyl CoA + H2O => 3 hydroxy 5Z tetradecenic acid + CoA + H+  (cytosol)
   Genes: k141_14_161

18. R 3 Hydroxyacid Acyl CoA Synthetase  C141
   3 hydroxy 5Z tetradecenic acid + ATP + CoA => 3 hydroxy 5Z tetradecenyl CoA + AMP + Diphosphate  (cytosol)

19. R  Hydroxyacyl CoANADP oxidoreductase
   3 oxo 7Z tetradecenyl CoA + H+ + NADPH <=> (R)-3-hydroxy-cis-myristol-7-eoyl-CoA + NADP+  (cytosol)
   Genes: k141_31_49

20. R hydroxy acyl CoA thioesterase  C141
   (R)-3-hydroxy-cis-myristol-7-eoyl-CoA + H2O => 3 hydroxy cis myristol 7 en + CoA + H+  (cytosol)
   Genes: k141_14_161

21. R 3 Hydroxyacid Acyl CoA Synthetase  C141
   3 hydroxy cis myristol 7 en + ATP + CoA => (R)-3-hydroxy-cis-myristol-7-eoyl-CoA + AMP + Diphosphate  (cytosol)

22. R  Hydroxyacyl CoANADP oxidoreductase
   3 oxo 5Z 8Z tetradec dienyl CoA + H+ + NADPH <=> 3 hydroxy 5Z 8Z tetradecedienyl CoA + NADP+  (cytosol)
   Genes: k141_31_49

23. R hydroxy acyl CoA thioesterase  C142
   3 hydroxy 5Z 8Z tetradecedienyl CoA + H2O => 3 hydroxy 5Z 8Z tetradecedienic acid + CoA + H+  (cytosol)
   Genes: k141_14_161

24. R 3 Hydroxyacid Acyl CoA Synthetase  C142
   3 hydroxy 5Z 8Z tetradecedienic acid + ATP + CoA => 3 hydroxy 5Z 8Z tetradecedienyl CoA + AMP + Diphosphate  (cytosol)

25. 3R  3 Hydroxyacyl CoANADP oxidoreductase, EC 1.1.1.36
   3-Oxohexanoyl-CoA + H+ + NADPH <=> (R)-Hydroxyhexanoyl-CoA + NADP+  (cytosol)
   Genes: k141_31_49

26. R hydroxy acyl CoA thioesterase  C60
   (R)-Hydroxyhexanoyl-CoA + H2O => 3 hydroxyhexanoic acid + CoA + H+  (cytosol)
   Genes: k141_14_161

27. R 3 Hydroxyacid Acyl CoA Synthetase  C60
   3 hydroxyhexanoic acid + ATP + CoA => (R)-Hydroxyhexanoyl-CoA + AMP + Diphosphate  (cytosol)

28. 3R  3 Hydroxyacyl CoANADP oxidoreductase
   3 oxoheptanoyl CoA + H+ + NADPH <=> 3 Hydroxyheptanoyl CoA + NADP+  (cytosol)
   Genes: k141_31_49

29. R hydroxy acyl CoA thioesterase  C70
   3 Hydroxyheptanoyl CoA + H2O => 3 hydroxyheptanoic acid + CoA + H+  (cytosol)
   Genes: k141_14_161

30. R 3 Hydroxyacid Acyl CoA Synthetase  C70
   3 hydroxyheptanoic acid + ATP + CoA => 3 Hydroxyheptanoyl CoA + AMP + Diphosphate  (cytosol)

31. 3R  3 Hydroxyacyl CoANADP oxidoreductase, EC 1.1.1.36
   3-Oxooctanoyl-CoA + H+ + NADPH <=> (R)-Hydroxyoctanoyl-CoA + NADP+  (cytosol)
   Genes: k141_31_49

32. R hydroxy acyl CoA thioesterase  C80
   (R)-Hydroxyoctanoyl-CoA + H2O => 3 hydroxyoctanoic acid + CoA + H+  (cytosol)
   Genes: k141_14_161

33. 3R  3 Hydroxyacyl CoANADP oxidoreductase
   3 Oxononanoyl CoA + H+ + NADPH <=> 3 Hydroxynonanoyl CoA + NADP+  (cytosol)
   Genes: k141_31_49

34. R hydroxy acyl CoA thioesterase  C90
   3 Hydroxynonanoyl CoA + H2O => 3 hydroxynonanoic acid + CoA + H+  (cytosol)
   Genes: k141_14_161

35. R 3 Hydroxyacid Acyl CoA Synthetase  C90
   3 hydroxynonanoic acid + ATP + CoA => 3 Hydroxynonanoyl CoA + AMP + Diphosphate  (cytosol)

36. R  Hydroxyacyl CoANADP oxidoreductase
   3 Oxophenyldecanoyl CoA + H+ + NADPH <=> 3 Hydroxyphenyldecanoyl CoA + NADP+  (cytosol)
   Genes: k141_31_49

37. R hydroxy phenyl acyl CoA thioesterase  Phenyl C100
   3 Hydroxyphenyldecanoyl CoA + H2O => 3 Hydroxy 10 phenyldecanoic acid + CoA + H+  (cytosol)
   Genes: k141_14_161

38. R 3 Hydroxyacid Acyl CoA Synthetase  Phenyl C100
   3 Hydroxy 10 phenyldecanoic acid + ATP + CoA => 3 Hydroxyphenyldecanoyl CoA + AMP + Diphosphate  (cytosol)

39. R  Hydroxyacyl CoANADP oxidoreductase
   3 Oxophenylbutanoyl CoA + H+ + NADPH <=> 3 Hydroxyphenylbutanoyl CoA + NADP+  (cytosol)
   Genes: k141_31_49

40. R hydroxy phenyl acyl CoA thioesterase  Phenyl C40
   3 Hydroxyphenylbutanoyl CoA + H2O => 3 Hydroxyphenylbutanoic acid + CoA + H+  (cytosol)
   Genes: k141_14_161

41. R 3 Hydroxyacid Acyl CoA Synthetase  Phenyl C40
   3 Hydroxyphenylbutanoic acid + ATP + CoA => 3 Hydroxyphenylbutanoyl CoA + AMP + Diphosphate  (cytosol)

42. R  Hydroxyacyl CoANADP oxidoreductase
   3 Oxophenylpentanoyl CoA + H+ + NADPH <=> 3 Hydroxyphenylpentanoyl CoA + NADP+  (cytosol)
   Genes: k141_31_49

43. R hydroxy phenyl acyl CoA thioesterase  Phenyl C50
   3 Hydroxyphenylpentanoyl CoA + H2O => 3 Hydroxy 5 phenylpentanoic acic + CoA + H+  (cytosol)
   Genes: k141_14_161

44. R 3 Hydroxyacid Acyl CoA Synthetase  Phenyl C50
   3 Hydroxy 5 phenylpentanoic acic + ATP + CoA => 3 Hydroxyphenylpentanoyl CoA + AMP + Diphosphate  (cytosol)

45. R  Hydroxyacyl CoANADP oxidoreductase
   3 Oxophenylhexanoyl CoA + H+ + NADPH <=> 3 Hydroxyphenylhexanoyl CoA + NADP+  (cytosol)
   Genes: k141_31_49

46. R hydroxy phenyl acyl CoA thioesterase  Phenyl C60
   3 Hydroxyphenylhexanoyl CoA + H2O => 3 Hydroxy 6 phenylhexanoic acid + CoA + H+  (cytosol)
   Genes: k141_14_161

47. R 3 Hydroxyacid Acyl CoA Synthetase  Phenyl C60
   3 Hydroxy 6 phenylhexanoic acid + ATP + CoA => 3 Hydroxyphenylhexanoyl CoA + AMP + Diphosphate  (cytosol)

48. R  Hydroxyacyl CoANADP oxidoreductase
   3 Oxophenylheptanoyl CoA + H+ + NADPH <=> 3 Hydroxyphenylheptanoyl CoA + NADP+  (cytosol)
   Genes: k141_31_49

49. R hydroxy phenyl acyl CoA thioesterase  Phenyl C70
   3 Hydroxyphenylheptanoyl CoA + H2O => 3 Hydroxy 7 phenylheptanoic acid + CoA + H+  (cytosol)
   Genes: k141_14_161

50. R 3 Hydroxyacid Acyl CoA Synthetase  Phenyl C70
   3 Hydroxy 7 phenylheptanoic acid + ATP + CoA => 3 Hydroxyphenylheptanoyl CoA + AMP + Diphosphate  (cytosol)

51. R  Hydroxyacyl CoANADP oxidoreductase
   3 Oxophenyloctanoyl CoA + H+ + NADPH <=> 3 Hydroxyphenyloctanoyl CoA + NADP+  (cytosol)
   Genes: k141_31_49

52. R hydroxy phenyl acyl CoA thioesterase  Phenyl C80
   3 Hydroxyphenyloctanoyl CoA + H2O => 3 Hydroxy 8 phenyloctanoic acid + CoA + H+  (cytosol)
   Genes: k141_14_161

53. R 3 Hydroxyacid Acyl CoA Synthetase  Phenyl C80
   3 Hydroxy 8 phenyloctanoic acid + ATP + CoA => 3 Hydroxyphenyloctanoyl CoA + AMP + Diphosphate  (cytosol)

54. R  Hydroxyacyl CoANADP oxidoreductase
   3 Oxophenylnonanoyl CoA + H+ + NADPH <=> 3 Hydroxyphenylnonanoyl CoA + NADP+  (cytosol)
   Genes: k141_31_49

55. R hydroxy phenyl acyl CoA thioesterase  Phenyl C90
   3 Hydroxyphenylnonanoyl CoA + H2O => 3 Hydroxy 9 phenylnonanoic acid + CoA + H+  (cytosol)
   Genes: k141_14_161

56. R 3 Hydroxyacid Acyl CoA Synthetase  Phenyl C90
   3 Hydroxy 9 phenylnonanoic acid + ATP + CoA => 3 Hydroxyphenylnonanoyl CoA + AMP + Diphosphate  (cytosol)

57. R  Hydroxyacyl CoANADP oxidoreductase
   3 Oxo 6 acetylthiohexanoyl CoA + H+ + NADPH <=> 3 Hydroxy 6 acetylthiohexanoyl CoA + NADP+  (cytosol)
   Genes: k141_31_49

58. R hydroxy acetylthio acyl CoA thioesterase  Acetylthio C60
   3 Hydroxy 6 acetylthiohexanoyl CoA + H2O => 3 Hydroxy 6acetylthiohexanoic acid + CoA + H+  (cytosol)
   Genes: k141_14_161

59. R 3 Hydroxyacid Acyl CoA Synthetase  Acetylthio C60
   3 Hydroxy 6acetylthiohexanoic acid + ATP + CoA => 3 Hydroxy 6 acetylthiohexanoyl CoA + AMP + Diphosphate  (cytosol)

60. R 3 Hydroxyacid Acyl CoA Synthetase  C101
   3 Hydroxy 4Z decenic acid + ATP + CoA => 3 Hydroxy 4Z decenoyl CoA + AMP + Diphosphate  (cytosol)

61. 3 hydroxyacyl Coa dehydratase   R  3 hydroxy  4Z  decenyl CoA
   3 Hydroxy 4Z decenoyl CoA <=> 2 trans 4 cis decadienoyl CoA + H2O  (cytosol)

62. R hydroxy phenyl acyl CoA thioesterase  C101
   3 Hydroxy 4Z decenoyl CoA + H2O => 3 Hydroxy 4Z decenic acid + CoA + H+  (cytosol)
   Genes: k141_14_161

63. R 3 Hydroxyacid Acyl CoA Synthetase  C160
   3 Hydroxyhexadecanoic acid + ATP + CoA => 3 Hydroxyhexadecanoyl CoA + AMP + Diphosphate  (cytosol)

64. R hydroxy acyl CoA thioesterase  C160
   3 Hydroxyhexadecanoyl CoA + H2O => 3 Hydroxyhexadecanoic acid + CoA + H+  (cytosol)
   Genes: k141_14_161

65. R 3 Hydroxyacid Acyl CoA Synthetase  C50
   3 Hydroxypentanoic acid + ATP + CoA => 3 Hydroxpypentoyl CoA + AMP + Diphosphate  (cytosol)

66. R hydroxy acyl CoA thioesterase  C50
   3 Hydroxpypentoyl CoA + H2O => 3 Hydroxypentanoic acid + CoA + H+  (cytosol)
   Genes: k141_14_161

67. R 3 Hydroxyacid Acyl CoA Synthetase  Acetylthio C40
   3 Hydroxy 4 acetylthiobutanoic acid + ATP + CoA => 3 Hydroxy 4 acetylthiobutanyl CoA + AMP + Diphosphate  (cytosol)

68. R hydroxy acetylthio acyl CoA thioesterase  Acetylthio C40
   3 Hydroxy 4 acetylthiobutanyl CoA + H2O => 3 Hydroxy 4 acetylthiobutanoic acid + CoA + H+  (cytosol)
   Genes: k141_14_161